One subsystem of bin_148 (David-Lee86/min-com-choc), a genome-scale metabolic model of an organism or community that the file does not name: 3 reactions and 9 genes.

1. S-aminomethyldihydrolipoylprotein:(6S)-tetrahydrofolate aminomethyltransferase (ammonia-forming)
   a [glycine-cleavage complex H protein] N6-aminomethyldihydrolipoyl-L-lysine + a tetrahydrofolate ⇌ a [glycine-cleavage complex H protein] N6-dihydrolipoyl-L-lysine + a 5,10-methylenetetrahydrofolate + ammonium  (cytosol)
   Genes: (bin_148_contig12_64644_64811_-) or (bin_148_contig12_64840_65712_-)

2. RXN-8629
   a [glycine-cleavage complex H protein] N6-dihydrolipoyl-L-lysine + NAD+ ⇌ a [glycine-cleavage complex H protein] N6-[(R)-lipoyl]-L-lysine + NADH + H+  (cytosol)
   Genes: (bin_148_contig5_64551_65003_+) or (bin_148_contig5_64171_64554_+) or (bin_148_contig5_65027_65260_+) or (bin_148_contig6_319597_321348_-)

3. P-protein
   glycine + a [glycine-cleavage complex H protein] N6-[(R)-lipoyl]-L-lysine + H+ ⇌ a [glycine-cleavage complex H protein] N6-aminomethyldihydrolipoyl-L-lysine + CO2  (cytosol)
   Genes: (bin_148_contig12_62230_63468_-) or (bin_148_contig12_61157_62188_-) or (bin_148_contig12_63498_64073_-)

Genes: bin_148_contig12_64644_64811_-, bin_148_contig12_64840_65712_-, bin_148_contig12_62230_63468_-, bin_148_contig12_61157_62188_-, bin_148_contig12_63498_64073_-, bin_148_contig5_64551_65003_+, bin_148_contig5_64171_64554_+, bin_148_contig5_65027_65260_+, bin_148_contig6_319597_321348_-

Subsystem: glycine cleavage